Glycine, serine and threonine metabolism in Spiroplasma chrysopicola DF-1
Subsystem of KBase model GCF_000400935.1, a genome-scale metabolic model of Spiroplasma chrysopicola DF-1. It holds 8 reactions and 3 genes.
The model file names no subsystems; reactions are grouped by the subsystem or pathway that their identifiers have in BiGG, VMH, KEGG or MetaCyc, so a group may be only a fragment of its pathway.

- H2O + Glycine + 5-10-Methylenetetrahydrofolate <=> L-Serine + Tetrahydrofolate in the cytosol. 5,10-Methylenetetrahydrofolate:glycine hydroxymethyltransferase (EC 2.1.2.1), encoded by SCHRY_RS04965.
- NAD + L-Threonine <=> NADH + H+ + L-2-Amino-acetoacetate in the cytosol. L-Threonine:NAD+ oxidoreductase (EC 1.1.1.103), encoded by SCHRY_RS02230.
- Acetyl-CoA + Glycine <=> CoA + L-2-Amino-acetoacetate in the cytosol. Acetyl-CoA:glycine C-acetyltransferase (EC 2.3.1.29), encoded by SCHRY_RS02225.
- Phosphate + L-Threonine => H2O + O-Phospho-L-homoserine in the cytosol. O-phospho-L-homoserine phosphate-lyase (adding water;L-threonine-forming) (EC 4.2.3.1, 4.2.99.2), no gene assigned.
- ADP + H+ + O-Phospho-L-homoserine => ATP + L-Homoserine in the cytosol. ATP:L-homoserine O-phosphotransferase (EC 2.7.1.39), no gene assigned.
- NAD + L-Homoserine => NADH + H+ + L-Aspartate4-semialdehyde in the cytosol. L-Homoserine:NAD+ oxidoreductase (EC 1.1.1.3), no gene assigned.
- Glycine + H+ + Succinyl-CoA => CoA + CO2 + 5-Aminolevulinate in the cytosol. Succinyl-CoA:glycine C-succinyl-transferase(decarboxylating) (EC 2.3.1.37), no gene assigned.
- L-Threonine => NH3 + 2-Oxobutyrate in the cytosol. L-threonine ammonia-lyase (2-oxobutanoate-forming) (EC 4.3.1.19), no gene assigned.